Heme synthesis in Chlorobium phaeobacteroides DSM 266
Subsystem of AGORA2 Chlorobium phaeobacteroides DSM 266, a genome-scale metabolic model of Chlorobium phaeobacteroides DSM 266, version 2.01. It holds 8 reactions and 8 genes.

- L-Glutamate 1-semialdehyde <=> 5-Amino-4-oxopentanoate in the cytosol. glutamate-1-semialdehyde aminotransferase (EC 5.4.3.8), encoded by CPHA266_RS13255. MetaNetX MNXR2422.
- 2 5-Amino-4-oxopentanoate => 2 Water + proton + Porphobilinogen in the cytosol. Porphobilinogen Synthase (EC 4.2.1.24), encoded by CPHA266_RS09330. Rhea 24067; KEGG R00036; MetaNetX MNXR103095.
- Water + 4 Porphobilinogen => Hydroxymethylbilane + 4 Ammonium in the cytosol. Hydroxymethylbilane Synthase (EC 2.5.1.61, 4.3.1.8), encoded by CPHA266_RS09290. Rhea 13188; KEGG R00084; MetaNetX MNXR100658.
- Hydroxymethylbilane => Water + Uroporphyrinogen III in the cytosol. Uroporphyrinogen-Iii Synthase (EC 4.2.1.75), encoded by CPHA266_RS09295. KEGG R03165; MetaNetX MNXR105139.
- 4 proton + Uroporphyrinogen III => 4 Carbon dioxide + Coproporphyrinogen III in the cytosol. Uroporphyrinogen Decarboxylase (Uroporphyrinogen Iii) (EC 4.1.1.37), encoded by CPHA266_RS00910. KEGG R03197; MetaNetX MNXR105140.
- 3 O2 + 2 Protoporphyrinogen IX => 6 Water + 2 Protoporphyrin in the cytosol. protoporphyrin hydrolase (EC 1.3.3.4), encoded by CPHA266_RS11740. MetaNetX MNXR69777.
- Fe2+ + Protoporphyrin => 2 proton + Protoheme in the cytosol. Ferrochelatase, Cytosol, encoded by CPHA266_RS04995 or CPHA266_RS02510. MetaNetX MNXR70157.
- UroporphyrinogenI + 4 proton => 4 Carbon dioxide + Coproporphyrinogen I in the cytosol. uroporphyrinogen decarboxylase (uroporphyrinogen I) (EC 4.1.1.37), encoded by CPHA266_RS00910. MetaNetX MNXR5289.

Genes: CPHA266_RS04995, CPHA266_RS02510, CPHA266_RS13255, CPHA266_RS09290, CPHA266_RS09330, CPHA266_RS11740, CPHA266_RS09295, CPHA266_RS00910